One subsystem of AGORA2 Alistipes sp cv1 ERR1022444, a genome-scale metabolic model of Alistipes sp cv1 ERR1022444, version 2.01: 11 reactions and 18 genes.

- D-Fructose 1-phosphate ⇌ Dihydroxyacetone phosphate + D-Glyceraldehyde in the cytosol. D-Fructose 1-Phosphate D-Glyceraldehyde-3-Phosphate-Lyase (EC 4.1.2.13), encoded by Alistipes_sp_cv1_ERR1022444.RAST.CDS.4307 or Alistipes_sp_cv1_ERR1022444.RAST.CDS.1664. Rhea 30854; KEGG R02568; MetaNetX MNXR99460.
- L-Rhamnulose 1-phosphate ⇌ Dihydroxyacetone phosphate + (S)-lactaldehyde in the cytosol. Rhamnulose-1-phosphate aldolase (EC 4.1.2.19), encoded by Alistipes_sp_cv1_ERR1022444.RAST.CDS.245. MetaNetX MNXR84117.
- GTP + H+ + D-Mannose 1-phosphate → GDP-alpha-D-mannose(2-) + Diphosphate in the cytosol. mannose-1-phosphate guanylyltransferase (EC 2.7.7.13), encoded by Alistipes_sp_cv1_ERR1022444.RAST.CDS.3510. Rhea 15232; KEGG R00885; MetaNetX MNXR101375.
- GDP + H+ + D-Mannose 1-phosphate → GDP-alpha-D-mannose(2-) + phosphate in the cytosol. Mannose-1-Phosphate Guanylyltransferase (GDP) (EC 2.7.7.22), encoded by Alistipes_sp_cv1_ERR1022444.RAST.CDS.3510. Rhea 12908; KEGG R00883; MetaNetX MNXR101376.
- H2O + mannotriose (beta-1,4) ⇌ D-Galactose + Melibiose in the cytosol. Alpha-galactosidase (EC 3.2.1.22), encoded by Alistipes_sp_cv1_ERR1022444.RAST.CDS.4175 or Alistipes_sp_cv1_ERR1022444.RAST.CDS.3409 or Alistipes_sp_cv1_ERR1022444.RAST.CDS.3410 or Alistipes_sp_cv1_ERR1022444.RAST.CDS.5268. MetaNetX MNXR79744.
- D-Mannose 1-phosphate ⇌ D-Mannose 6-phosphate in the cytosol. Phosphomannomutase (EC 5.4.2.8), encoded by Alistipes_sp_cv1_ERR1022444.RAST.CDS.5128 or Alistipes_sp_cv1_ERR1022444.RAST.CDS.847. Rhea 11143; KEGG R01818; MetaNetX MNXR101729.
- D-Mannose 6-phosphate ⇌ D-Fructose 6-phosphate in the cytosol. Mannose-6-Phosphate Isomerase (EC 5.3.1.8), encoded by Alistipes_sp_cv1_ERR1022444.RAST.CDS.3972. KEGG R01819; MetaNetX MNXR101382.
- L-Rhamnose ⇌ L-Rhamnulose in the cytosol. L-rhamnose isomerase (EC 5.3.1.14), encoded by Alistipes_sp_cv1_ERR1022444.RAST.CDS.5087. MetaNetX MNXR4630.
- ATP + L-Rhamnulose → ADP + H+ + L-Rhamnulose 1-phosphate in the cytosol. rhamnulokinase (EC 2.7.1.5), encoded by Alistipes_sp_cv1_ERR1022444.RAST.CDS.247 or Alistipes_sp_cv1_ERR1022444.RAST.CDS.5086. MetaNetX MNXR4631.
- D-glucose ⇌ D-Fructose in the cytosol. xylose isomerase (EC 5.3.1.5), encoded by Alistipes_sp_cv1_ERR1022444.RAST.CDS.229. MetaNetX MNXR93649.
- ATP + D-Fructose → ADP + D-Fructose 6-phosphate + H+ in the cytosol. Hexokinase (D-Fructose:ATP) (EC 2.7.1.1, 2.7.1.4), encoded by Alistipes_sp_cv1_ERR1022444.RAST.CDS.5649 or Alistipes_sp_cv1_ERR1022444.RAST.CDS.670 or Alistipes_sp_cv1_ERR1022444.RAST.CDS.296. KEGG R00867; MetaNetX MNXR100614.

Subsystem: Fructose and mannose metabolism